One subsystem of Lactobacillus rhamnosus strain Lrh3 (Tjmoutinho/Lactobacillus), a genome-scale metabolic model of Lacticaseibacillus rhamnosus: 3 reactions and 4 genes.
The model file names no subsystems; reactions are grouped by the subsystem or pathway that their identifiers have in BiGG, VMH, KEGG or MetaCyc, so a group may be only a fragment of its pathway.

reaction | equation | compartment | EC | gene rule | PMID
Sedoheptulose 1,7-bisphosphate D-glyceraldehyde-3-phosphate-lyase | Sedoheptulose 1,7-bisphosphate ⇌ Glycerone-phosphate + D-Erythrose4-phosphate | cytosol | 4.1.2.-, 4.1.2.13 | 47715_._157_._peg_._2039 or 47715_._157_._peg_._628 | -
Sedoheptulose 1,7-bisphosphate 1-phosphohydrolase | H2O + Sedoheptulose 1,7-bisphosphate → Phosphate + Sedoheptulose7-phosphate | cytosol | 3.1.3.11, 3.1.3.37 | 47715_._157_._peg_._1466 | -
D-fructose-6-phosphate D-erythrose-4-phosphate-lyase (adding phosphate; acetyl-phosphate-forming) | Phosphate + D-fructose-6-phosphate → H2O + Acetylphosphate + D-Erythrose4-phosphate | cytosol | 4.1.2.22 | 47715_._157_._peg_._621 | -

Genes: 47715_._157_._peg_._2039, 47715_._157_._peg_._628, 47715_._157_._peg_._1466, 47715_._157_._peg_._621

Subsystem: Carbon fixation in photosynthetic organisms